One subsystem of Bacteroides_intestinalis (ChildrenGutMicrobialGEMs), a genome-scale metabolic model of Bacteroides intestinalis: 11 reactions.

reaction | equation | compartment | EC | gene rule | PMID
ATP:pantothenate 4'-phosphotransferase | ATP + PAN <-> ADP + 4-phosphopantothenate | cyrosol | 2.7.1.33 | - | -
phosphopantothenate-cysteine ligase | CTP + L-Cysteine + 4-phosphopantothenate -> PPi + CMP + (R)-4'-Phosphopantothenoyl-L-cysteine | cyrosol | 6.3.2.5 | - | -
N-[(R)-4'-Phosphopantothenoyl]-L-cysteine carboxy-lyase | H+ + (R)-4'-Phosphopantothenoyl-L-cysteine -> CO2 + Phosphopantetheine | cyrosol | 4.1.1.36 | - | -
ATP:pantetheine-4'-phosphate adenylyltransferase | ATP + Phosphopantetheine <-> PPi + Dephospho-CoA | cyrosol | 2.7.7.3 | - | -
ATP:dephospho-CoA 3'-phosphotransferase | ATP + Dephospho-CoA -> ADP + CoA | cyrosol | 2.7.1.24 | - | -
4 Phosphopantothenate L cysteine ligase | ATP + L-Cysteine + 4-phosphopantothenate -> PPi + (R)-4'-Phosphopantothenoyl-L-cysteine + AMP | cyrosol | 6.3.2.5 | - | -
2,3-Dihydroxy-3-methylbutanoate:NADP+ oxidoreductase (isomerizing) | H+ + NADPH + ALCTT <-> NADP + 2,3-Dihydroxy-isovalerate | cyrosol | 1.1.1.86 | - | -
2,3-Dihydroxy-3-methylbutanoate hydro-lyase | 2,3-Dihydroxy-isovalerate -> H2O + 3-Methyl-2-oxobutanoate | cyrosol | 4.2.1.9 | - | -
5,10-Methylenetetrahydrofolate:3-methyl-2-oxobutanoate | H2O + 3-Methyl-2-oxobutanoate + 5-10-Methylenetetrahydrofolate <-> Tetrahydrofolate + 2-Dehydropantoate | cyrosol | 2.1.2.11 | - | -
Pantoate NADP 2 oxidoreductase | NADP + Pantoate <-> H+ + NADPH + 2-Dehydropantoate | cyrosol | 1.1.1.169 | - | -
CoA:apo-[acyl-carrier-protein] pantetheinephosphotransferase | CoA + apo-ACP -> ACP + Adenosine 3-5-bisphosphate | cyrosol | 2.7.8.- | unknown gene | -

Subsystem: Pantothenate and CoA biosynthesis